One subsystem of AGORA 1.03 Bifidobacterium animalis lactis CNCM I-2494, a genome-scale metabolic model of Bifidobacterium animalis lactis CNCM I-2494: 7 reactions and 6 genes.

reaction | equation | compartment | EC | gene rule | PMID
acyl-carrier protein synthase | apoprotein + Coenzyme A → acyl carrier protein + proton + adenosine 3,5-bismonophosphate(4-) | cytosol | 2.7.8.7 | 1042403.6.peg.331 | -
2 dehydropantoate 2 reductase | 2-Dehydropantoate + proton + Nicotinamide adenine dinucleotide phosphate - reduced ⇌ Nicotinamide adenine dinucleotide phosphate + (R)-Pantoate | cytosol | - | 1042403.6.peg.1291 or 1042403.6.peg.150 | -
Pantothenate Kinase | ATP + (R)-Pantothenate → D-4-Phosphopantothenate + ADP + proton | cytosol | 2.7.1.33 | 1042403.6.peg.571 | -
Phosphopantothenate-Cysteine Ligase | D-4-Phosphopantothenate + ATP + L-cysteine → N-((R)-4-Phosphopantothenoyl)-L-cysteine + AMP + proton + Diphosphate | cytosol | 6.3.2, 6.3.2.5 | - | -
Phosphopantothenoylcysteine Decarboxylase | N-((R)-4-Phosphopantothenoyl)-L-cysteine + proton → carbon dioxide + Pantetheine 4-phosphate | cytosol | 4.1.1.36 | - | -
Phosphopantetheine Adenylyltransferase (Ec 2.7.7.3) | ATP + proton + Pantetheine 4-phosphate → Dephospho-CoA + Diphosphate | cytosol | - | 1042403.6.peg.292 | -
Dephospho Coenzyme A Kinase | ATP + Dephospho-CoA → ADP + Coenzyme A + proton | cytosol | 2.7.1.24 | 1042403.6.peg.994 | -

Genes: 1042403.6.peg.331, 1042403.6.peg.994, 1042403.6.peg.1291, 1042403.6.peg.150, 1042403.6.peg.571, 1042403.6.peg.292

Subsystem: CoA synthesis